Pathway: Glyoxylate and dicarboxylate metabolism - Shewanella baltica OS223
KEGG pathway sbp00630
Organism: Shewanella baltica OS223 (Prokaryotes > Bacteria > other Gammaproteobacteria > Shewanella)
Genes are placed on KEGG's reference pathway by orthology. The organism may not use every step.
Class: Metabolism > Carbohydrate metabolism

Glyoxylate cycle (module M00012, complete in this genome):
1. Acetyl-CoA + Oxaloacetate <=> Citrate. Citrate + CoA <=> Acetyl-CoA + H2O + Oxaloacetate (R00351, EC 2.3.3.1). Catalysed by citrate synthase: Sbal223_1831.
2. Citrate <=> cis-Aconitate. Citrate <=> cis-Aconitate + H2O (R01325, EC 4.2.1.3). Catalysed by aconitate hydratase 2 / 2-methylisocitrate dehydratase: Sbal223_3848.
3. cis-Aconitate <=> Isocitrate. Isocitrate <=> cis-Aconitate + H2O (R01900, EC 4.2.1.3). Catalysed by aconitate hydratase 2 / 2-methylisocitrate dehydratase: Sbal223_3848.
4. Isocitrate => Glyoxylate. Isocitrate <=> Succinate + Glyoxylate (R00479, EC 4.1.3.1). Catalysed by isocitrate/methylisocitrate lyase: Sbal223_3042.
5. Acetyl-CoA + Glyoxylate <=> (S)-Malate. (S)-Malate + CoA <=> Acetyl-CoA + H2O + Glyoxylate (R00472, EC 2.3.3.9). Catalysed by malate synthase: Sbal223_3043.
6. (S)-Malate <=> Oxaloacetate. (S)-Malate + NAD+ <=> Oxaloacetate + NADH + H+ (R00342, EC 1.1.1.37). Catalysed by malate dehydrogenase: Sbal223_3627.

Photorespiration (module M00532, partly present):
1. D-Ribulose 1,5-bisphosphate => 2-Phosphoglycolate + 3-Phospho-D-glycerate. Reaction R03140. No gene is listed for this step.
2. 2-Phosphoglycolate => Glycolate. 2-Phosphoglycolate + H2O <=> Glycolate + Orthophosphate (R01334, EC 3.1.3.18). Catalysed by phosphoglycolate phosphatase: Sbal223_3996, Sbal223_2655.
3. Glycolate + Oxygen <=> Glyoxylate + Hydrogen peroxide. Reaction R00475. No gene is listed for this step.
4. Hydrogen peroxide => Oxygen. 2 Hydrogen peroxide <=> Oxygen + 2 H2O (R00009, EC 1.11.1.6). Catalysed by catalase: Sbal223_3392, Sbal223_2771.
5. From the product of step 3: Glyoxylate + L-Glutamate => 2-Oxoglutarate + Glycine. Glycine + 2-Oxoglutarate <=> Glyoxylate + L-Glutamate (R00372, EC 2.6.1.44). Catalysed by alanine-glyoxylate transaminase / serine-glyoxylate transaminase / serine-pyruvate transaminase: Sbal223_3930.
- Alternative to step 5: Glyoxylate => Glycine. L-Alanine + Glyoxylate <=> Pyruvate + Glycine (R00369, EC 2.6.1.44). Catalysed by alanine-glyoxylate transaminase / serine-glyoxylate transaminase / serine-pyruvate transaminase: Sbal223_3930.
6. Glycine => L-Serine. 5,10-Methylenetetrahydrofolate + Glycine + H2O <=> Tetrahydrofolate + L-Serine (R00945, EC 2.1.2.1). Catalysed by glycine hydroxymethyltransferase: Sbal223_1209.
7. L-Serine + Glyoxylate <=> Hydroxypyruvate + Glycine (R00588, EC 2.6.1.45). Catalysed by alanine-glyoxylate transaminase / serine-glyoxylate transaminase / serine-pyruvate transaminase: Sbal223_3930.
8. Hydroxypyruvate => D-Glycerate. D-Glycerate + NAD+ <=> Hydroxypyruvate + NADH + H+ (R01388, EC 1.1.1.29). Catalysed by glycerate dehydrogenase: Sbal223_3304.
9. D-Glycerate => 3-Phospho-D-glycerate. Reaction R01514. No gene is listed for this step.
10. From the product of step 7: Glycine => Ammonia. Glycine + Tetrahydrofolate + NAD+ <=> 5,10-Methylenetetrahydrofolate + Ammonia + CO2 + NADH + H+ (R01221, EC 1.4.1.27). Catalysed by glycine cleavage system P protein (glycine dehydrogenase): Sbal223_3617; dihydrolipoyl dehydrogenase: Sbal223_3854; glycine cleavage system T protein (aminomethyltransferase): Sbal223_3619; glycine cleavage system H protein: Sbal223_3618.

Further reactions:
- Acetyl-CoA => Acetoacetyl-CoA. 2 Acetyl-CoA <=> CoA + Acetoacetyl-CoA (R00238, EC 2.3.1.9). Catalysed by acetyl-CoA C-acetyltransferase: Sbal223_2856.
- Formate <=> CO2. Formate + NAD+ <=> H+ + CO2 + NADH (R00519, EC 1.17.1.9). Catalysed by formate dehydrogenase major subunit: Sbal223_0229, Sbal223_0233, Sbal223_3421; formate dehydrogenase iron-sulfur subunit: Sbal223_0105, Sbal223_0232, Sbal223_0228; formate dehydrogenase subunit gamma: Sbal223_0227, Sbal223_0231, Sbal223_0106.
- Glycolate <=> Glyoxylate. Glycolate + NAD+ <=> Glyoxylate + NADH + H+ (R00717, EC 1.1.1.29). Catalysed by glycerate dehydrogenase: Sbal223_3304.
- L-Glutamate => L-Glutamine. ATP + L-Glutamate + Ammonia <=> ADP + Orthophosphate + L-Glutamine (R00253, EC 6.3.1.2). Catalysed by glutamine synthetase: Sbal223_0311, Sbal223_2246, Sbal223_3193.
- D-Glycerate <=> 2-Hydroxy-3-oxopropanoate. D-Glycerate + NAD+ <=> 2-Hydroxy-3-oxopropanoate + NADH + H+ (R01745, EC 1.1.1.60). Catalysed by 2-hydroxy-3-oxopropionate reductase: Sbal223_2568.
- D-Glycerate <=> 2-Hydroxy-3-oxopropanoate. D-Glycerate + NADP+ <=> 2-Hydroxy-3-oxopropanoate + NADPH + H+ (R01747, EC 1.1.1.60). Catalysed by 2-hydroxy-3-oxopropionate reductase: Sbal223_2568.
- D-Glycerate => 2-Phospho-D-glycerate. D-Glycerate + ATP <=> 2-Phospho-D-glycerate + ADP (R08572, EC 2.7.1.165). Catalysed by glycerate 2-kinase: Sbal223_2773.
- Acetate => Acetyl-CoA. ATP + Acetate + CoA <=> AMP + Diphosphate + Acetyl-CoA (R00235, EC 6.2.1.1). Catalysed by acetyl-CoA synthetase: Sbal223_2532.
- 4-Hydroxy-2-oxoglutarate <=> Pyruvate + Glyoxylate (R00470, EC 4.1.3.42). Catalysed by 2-dehydro-3-deoxyphosphogluconate aldolase / (4S)-4-hydroxy-2-oxoglutarate aldolase: Sbal223_2251.
- N-Formylderivatives => Formate. 10-Formyltetrahydrofolate + H2O <=> Formate + Tetrahydrofolate (R00944, EC 3.5.1.10). Catalysed by formyltetrahydrofolate deformylase: Sbal223_2907.

Compounds on the reference map, across all species:
Oxygen; CO2; Ammonia; Pyruvate; Acetyl-CoA; L-Glutamate; 2-Oxoglutarate; Hydrogen peroxide; Oxaloacetate; Glycine; Succinate; Glyoxylate; Formate; L-Glutamine; L-Serine; Succinyl-CoA; Propanoyl-CoA; Butanoyl-CoA; (S)-Malate; Citrate; Glycolate; Hydroxypyruvate; 3-Phospho-D-glycerate; Oxalate; D-Glycerate; Glycolaldehyde; Isocitrate; Oxalyl-CoA; Acetoacetyl-CoA; cis-Aconitate; meso-Tartaric acid; 2-Phospho-D-glycerate; (S)-Methylmalonyl-CoA; Formyl-CoA; Crotonoyl-CoA; Pentanoyl-CoA; (R,R)-Tartaric acid; Dihydroxyfumarate; 2-Phosphoglycolate; 4-Hydroxy-2-oxoglutarate; 2-Hydroxy-3-oxopropanoate; D-Ribulose 1,5-bisphosphate; (R)-Methylmalonyl-CoA; Ethylene glycol; Mesaconate; 3-Ethylmalate; 3-Oxalomalate; 3-Propylmalate; Formyl phosphate; 2-Hydroxy-3-oxoadipate; 2-Hydroxy-3-oxosuccinate; trans-2,3-Epoxysuccinate; (R)-3-Hydroxybutanoyl-CoA; L-threo-3-Methylaspartate; L-Malyl-CoA; L-erythro-3-Methylmalyl-CoA; 2-Methylfumaryl-CoA; N-Formylderivatives; (2S)-Ethylmalonyl-CoA; (2S)-Methylsuccinyl-CoA; (2R)-Ethylmalonyl-CoA

Modules complete in this genome:
- Glyoxylate cycle (M00012)
- Glycine cleavage system (M00621)
